One subsystem of Path2Models BMID000000141493, a genome-scale metabolic model of Thermotoga lettingae (strain ATCC BAA-301 / DSM 14385 / TMO): 17 reactions and 19 genes.
The model assigns no subsystems; reactions are grouped by the KEGG pathway of their KEGG reaction, so a group may be only a fragment of its pathway. Arrows are two-way because the pipeline did not curate directions.

- CoA + acetoacetyl-CoA(4-) <=> 2 acetyl-CoA(4-) in the intracellular. Acetyl-CoA:acetyl-CoA C-acetyltransferase (EC 2.3.1.16, 2.3.1.9), encoded by Tlet_1557.
- H(+) + pyruvate + D-glyceraldehyde 3-phosphate <=> CO(2) + 1-deoxy-D-xylulose 5-phosphate(2-) in the intracellular. 1-Deoxy-D-xylulose-5-phosphate pyruvate-lyase (carboxylating) (EC 2.2.1.7), encoded by Tlet_2013 or MetaCyc_GI64_2066_MONOMER.
- H(+) + NADPH + 1-deoxy-D-xylulose 5-phosphate(2-) <=> 2-C-methyl-D-erythritol 4-phosphate(2-) + NADP(+) in the intracellular. 1-Deoxy-D-xylulose-5-phosphate isomeroreductase (EC 1.1.1.267), encoded by Tlet_0658 or MetaCyc_GI64_669_MONOMER.
- H(+) + diphosphate(3-) + 4-CDP-2-C-methyl-D-erythritol(2-) <=> H(+) + 2-C-methyl-D-erythritol 4-phosphate(2-) + CTP(3-) in the intracellular. CTP: 2-C-Methyl-D-erythritol 4-phosphate cytidylyltransferase (EC 2.7.7.60), encoded by Tlet_0798 or MetaCyc_GI64_814_MONOMER.
- Dimethylallyl diphosphate + H2O + NADP(+) <=> H(+) + NADPH + 1-hydroxy-2-methyl-2-(E)-butenyl 4-diphosphate in the intracellular. dimethyallyl diphosphate:NADP+ oxidoreductase (EC 1.17.1.2), encoded by Tlet_1650 or MetaCyc_GI64_1690_MONOMER.
- H(+) + 2-C-methyl-D-erythritol 2,4-cyclic diphosphate(2-) + 2 reduced ferredoxin <=> 2 oxidized ferredoxin + H2O + 1-hydroxy-2-methyl-2-(E)-butenyl 4-diphosphate in the intracellular. (E)-4-hydroxy-3-methylbut-2-en-1-yl-diphosphate:oxidized ferredoxin oxidoreductase (hydrating) (EC 1.17.7.1), encoded by Tlet_0656 or MetaCyc_GI64_667_MONOMER.
- Dimethylallyl diphosphate + H2O + NAD(+) <=> H(+) + NADH(2-) + 1-hydroxy-2-methyl-2-(E)-butenyl 4-diphosphate in the intracellular. R08210 (EC 1.17.1.2), encoded by Tlet_1650.
- H2O + NADP(+) + Isopentenyl diphosphate <=> H(+) + NADPH + 1-hydroxy-2-methyl-2-(E)-butenyl 4-diphosphate in the intracellular. isopentenyl-diphosphate:NAD(P)+ oxidoreductase (EC 1.17.1.2), encoded by Tlet_1650 or MetaCyc_GI64_1690_MONOMER.
- H2O + NAD(+) + Isopentenyl diphosphate <=> H(+) + NADH(2-) + 1-hydroxy-2-methyl-2-(E)-butenyl 4-diphosphate in the intracellular. isopentenyl-diphosphate:NAD+ oxidoreductase (EC 1.17.1.2), encoded by Tlet_1650.
- H(+) + 4-CDP-2-C-methyl-D-erythritol 2-phosphate + ADP <=> 4-CDP-2-C-methyl-D-erythritol(2-) + ATP in the intracellular. ATP:4-(Cytidine 5'-diphospho)-2-C-methyl-D-erythritol 2-phosphotransferase (EC 2.7.1.148), encoded by Tlet_1489 or MetaCyc_GI64_1526_MONOMER.
- 4-CDP-2-C-methyl-D-erythritol 2-phosphate <=> 2-C-methyl-D-erythritol 2,4-cyclic diphosphate(2-) + CMP in the intracellular. 2-Phospho-4-(cytidine 5'-diphospho)-2-C-methyl-D-erythritol CMP-lyase (cyclizing) (EC 4.6.1.12), encoded by Tlet_0532 or MetaCyc_GI64_542_MONOMER.
- Dimethylallyl diphosphate <=> Isopentenyl diphosphate in the intracellular. Isopentenyl-diphosphate delta3-delta2-isomerase (EC 5.3.3.2), no gene assigned.
- Dimethylallyl diphosphate + Isopentenyl diphosphate <=> Geranyl diphosphate + diphosphate(3-) in the intracellular. GPPSYN-RXN (EC 2.5.1.1, 2.5.1.10, 2.5.1.29), encoded by Tlet_0325.
- Geranyl diphosphate + Isopentenyl diphosphate <=> diphosphate(3-) + Farnesyl diphosphate in the intracellular. Geranyl-diphosphate:isopentenyl-diphosphate geranyltrans-transferase (EC 2.5.1.1, 2.5.1.10, 2.5.1.29), encoded by Tlet_0325.
- Farnesyl diphosphate + 8 Isopentenyl diphosphate <=> 8 diphosphate(3-) + Undecaprenyl diphosphate in the intracellular. (2E,6E)-farnesyl-diphosphate:isopentenyl-diphosphate cistransferase (adding 8 isopentenyl units) (EC 2.5.1.31), encoded by Tlet_1794 or MetaCyc_GI64_1837_MONOMER.
- Farnesyl diphosphate + Isopentenyl diphosphate <=> diphosphate(3-) + Geranylgeranyl diphosphate in the intracellular. trans,trans-Farnesyl-diphosphate:isopentenyl-diphosphate farnesyltranstransferase (EC 2.5.1.29), encoded by Tlet_0325.
- Farnesyl diphosphate + 4 Isopentenyl diphosphate <=> 4 diphosphate(3-) + all-trans-Heptaprenyl diphosphate in the intracellular. (2E,6E)-farnesyl-diphosphate:isopentenyl-diphosphate farnesyltranstransferase (adding 4 isopentenyl units) (EC 2.5.1.30), encoded by Tlet_0439.

Genes: Tlet_1557, Tlet_2013, MetaCyc_GI64_2066_MONOMER, Tlet_0658, MetaCyc_GI64_669_MONOMER, Tlet_0798, MetaCyc_GI64_814_MONOMER, Tlet_1489, MetaCyc_GI64_1526_MONOMER, Tlet_0532, MetaCyc_GI64_542_MONOMER, Tlet_0656, MetaCyc_GI64_667_MONOMER, Tlet_1650, MetaCyc_GI64_1690_MONOMER, Tlet_0325, Tlet_1794, MetaCyc_GI64_1837_MONOMER, Tlet_0439

Subsystem: Terpenoid backbone biosynthesis